1199191.3 (emmamglass/PATHGENN): Lysine degradation
Organism: Legionella pneumophila subsp. pneumophila str. Thunder Bay
4 reactions and 5 genes.
The model file names no subsystems; reactions are grouped by the subsystem or pathway that their identifiers have in BiGG, VMH, KEGG or MetaCyc, so a group may be only a fragment of its pathway.
Gene identifiers with a prefix, such as mev:Metev_2231, appear to be sequence matches in KEGG and can belong to other species.

1. glutarate-semialdehyde:NAD+ oxidoreductase (rxn01729_c), EC 1.2.1.20
   5-Oxopentanoate + H2O + NAD ⇌ Glutarate + NADH + 2 H+  (cytosol)
   Genes: mev:Metev_2231 or lpu:LPE509_01615

2. D-Lysine:2-oxocarboxylate aminotransferase (rxn11968_c), EC 2.6.1.21
   D-Lysine + 2-Oxo acid ⇌ 2-Oxo-6-aminocaproate + D-Amino acid  (cytosol)
   Genes: lpn:lpg1510

3. L-Lysine 2,3-aminomutase (rxn00321_c), EC 5.4.3.2
   L-Lysine ⇌ L-beta-Lysine  (cytosol)
   Genes: tgr:Tgr7_1231

4. Acetyl-CoA:N6-hydroxy-L-lysine 6-acetyltransferase (rxn02266_c), EC 2.3.1.102
   N6-Hydroxy-L-lysine + Acetyl-CoA → N6-Acetyl-N6-hydroxylysine + CoA  (cytosol)
   Genes: hrr:HZS55_05375

Genes: mev:Metev_2231, lpu:LPE509_01615, lpn:lpg1510, tgr:Tgr7_1231, hrr:HZS55_05375